Pathway: beta-Lactam resistance - Staphylococcus aureus RF122
KEGG pathway sab01501
Organism: Staphylococcus aureus RF122 (Prokaryotes > Bacteria > Bacilli > Staphylococcus)
Genes are placed on KEGG's reference pathway by orthology. The organism may not use every step.
Class: Human Diseases > Drug resistance: antimicrobial

## Interactions and regulation (reference wiring, genes placed by orthology)
beta-Lactam antibiotics inhibits pbpA, pbp2, pbpF and SAB0593 [abcA].
beta-Lactam antibiotics indirectly activates oppB group (oppB, oppC, oppD, appD, oppF, SAB0856 [oppA], SAB0861 [oppA], SAB0857 [oppB], SAB0858 [oppC], SAB0859 [oppD]).

## Genes
SAB0856: oligopeptide binding protein [K15580]
SAB0861: oligopeptide ATP-binding protein [K15580]
SAB0857: oligopeptide transport system permease protein [K15581]
oppB (SAB0852): oligopeptide transport system permease protein [K15581]
oppC (SAB0853): oligopeptide transport system permease protein [K15582]
SAB0858: oligopeptide transport system permease protein [K15582]
oppD (SAB0854): oligopeptide transport system ATP-binding protein [K15583]
SAB0859: oligopeptide transport system ATP-binding protein [K15583]
appD (SAB0860): oligopeptide transport system ATP-binding protein [K10823]
oppF (SAB0855): oligopeptide transport system ATP-binding protein [K10823]
SAB0593: ATP-binding cassette transporter A [K18104; EC 7.6.2.2]
pbpA (SAB1045): penicillin-binding protein 1 [K12552; EC 3.4.-.-]
pbpF (SAB1424c): penicillin-binding protein [K12553; EC 3.4.-.-]
pbp2 (SAB1314): penicillin-binding protein 2 [K05366; EC 2.4.99.28, 3.4.16.4]
